Transport in an organism or community that the file does not name
Subsystem of B_vulgatus_HM_720 (behzadk/ParaGEM), a genome-scale metabolic model of an organism or community that the file does not name. It holds 61 reactions and 45 genes.
The model file names no subsystems; reactions are grouped by the subsystem or pathway that their identifiers have in BiGG, VMH, KEGG or MetaCyc, so a group may be only a fragment of its pathway.

1. 2 Phosphoglycolate transport inout via proton symport (2PGLYCt6)
   H+ [extracellular space] + 2-Phosphoglycolate [extracellular space] <-> 2-Phosphoglycolate [cytosol] + H+ [cytosol]

2. 4-hydroxy-L-threonine transport (4HTHRtex)
   4-Hydroxy-L-threonine [extracellular space] <-> 4-Hydroxy-L-threonine [periplasm]

3. Adenosine transport in via proton symport (ADNt2)
   Adenosine [extracellular space] + H+ [extracellular space] -> Adenosine [cytosol] + H+ [cytosol]
   Genes: EIY76355_1

4. Agmatine/putrescine antiporter (periplasm) (AGMPTRCtpp)
   Putrescine [cytosol] + Agmatine [periplasm] <-> Agmatine [cytosol] + Putrescine [periplasm]

5. L-arabinose transport via proton symport (ARBt2r)
   L-Arabinose [extracellular space] + H+ [extracellular space] <-> L-Arabinose [cytosol] + H+ [cytosol]

6. Calcium efflux  via ABC system (CA2abc1), EC 3.6.3, 3.6.3.8
   ATP [cytosol] + Calcium [cytosol] + H2O [cytosol] -> ADP [cytosol] + H+ [cytosol] + Phosphate [cytosol] + Calcium [extracellular space]
   Genes: EIY80021_1

7. Cadmium transport out via ABC system (CD2abc1), EC 3.6.3.46
   ATP [cytosol] + Cadmium [cytosol] + H2O [cytosol] -> ADP [cytosol] + H+ [cytosol] + Phosphate [cytosol] + Cadmium [extracellular space]
   Genes: EIY82696_1

8. Oligo-cellulose (6) transport via ABC system (CEL6abc)
   ATP [cytosol] + H2O [cytosol] + Cellulose (n=6 repeating units) [extracellular space] -> ADP [cytosol] + H+ [cytosol] + Phosphate [cytosol] + Cellulose (n=6 repeating units) [cytosol]

9. Choline sulfate transport in via ABC system (CHOLSabc_1)
   ATP [cytosol] + H2O [cytosol] + Choline sulfate [extracellular space] -> ADP [cytosol] + H+ [cytosol] + Phosphate [cytosol] + Choline sulfate [cytosol]

10. Citrulline reversible transport via proton symport (CITRt2r)
   H+ [extracellular space] + L-Citrulline [extracellular space] <-> L-Citrulline [cytosol] + H+ [cytosol]

11. Cobalt (Co+2) transport via diffusion (extracellular to cytoplasm) (COBALTt5)
   Co2+ [cytosol] <-> Co2+ [extracellular space]
   Genes: EIY83196_1

12. Cytosine transport in via proton symport (CSNt2)
   Cytosine [extracellular space] + H+ [extracellular space] -> Cytosine [cytosol] + H+ [cytosol]

13. Copper export via ATPase (Cut1), EC 3.6.3.4
   ATP [cytosol] + Cu2+ [cytosol] + H2O [cytosol] -> ADP [cytosol] + H+ [cytosol] + Phosphate [cytosol] + Cu2+ [extracellular space]
   Genes: EIY83469_1

14. Cys Gly transport in via symport (CYSGLYt2ir)
   Cys-Gly [extracellular space] + H+ [extracellular space] -> Cys-Gly [cytosol] + H+ [cytosol]

15. Cytidine transport in via proton symport (CYTDt2)
   Cytidine [extracellular space] + H+ [extracellular space] -> Cytidine [cytosol] + H+ [cytosol]
   Genes: EIY76355_1

16. D-alanine transport via proton symport (DALAt2r)
   D-Alanine [extracellular space] + H+ [extracellular space] <-> D-Alanine [cytosol] + H+ [cytosol]
   Genes: EIY82132_1

17. Dodecanoate transport via proton symport (DDCAt2pp)
   Dodecanoate (n-C12:0) [periplasm] + H+ [periplasm] -> Dodecanoate (n-C12:0) [cytosol] + H+ [cytosol]

18. Dihydroxyacetone transport via facilitated diffusion (DHAt)
   Dihydroxyacetone [extracellular space] <-> Dihydroxyacetone [cytosol]

19. Iron (II) transport via ABC system (FE2abc)
   ATP [cytosol] + H2O [cytosol] + Fe2+ [extracellular space] -> ADP [cytosol] + Fe2+ [cytosol] + H+ [cytosol] + Phosphate [cytosol]
   Genes: EIY72798_1 or EIY74395_1 or EIY76856_1 or EIY83596_1

20. Iron (III) transport via ABC system (FE3abc), EC 3.6.3.30
   ATP [cytosol] + H2O [cytosol] + Fe3+ [extracellular space] -> ADP [cytosol] + Fe3+ [cytosol] + H+ [cytosol] + Phosphate [cytosol]
   Genes: EIY76856_1

21. D galactose transport in via proton symport (GALt2)
   D-Galactose [extracellular space] + H+ [extracellular space] -> D-Galactose [cytosol] + H+ [cytosol]
   Genes: EIY76380_1

22. Galactitol transport via PEP:Pyr PTS (GALTpts)
   Phosphoenolpyruvate [cytosol] + Galactitol [extracellular space] -> Galactitol 1-phosphate [cytosol] + Pyruvate [cytosol]

23. D-galacturonate transport via proton symport, reversible (GALURt2r)
   D-Galacturonate [extracellular space] + H+ [extracellular space] <-> D-Galacturonate [cytosol] + H+ [cytosol]
   Genes: EIY80679_1

24. D-glucosamine transport via PEP:Pyr PTS (GAMpts)
   Phosphoenolpyruvate [cytosol] + D-Glucosamine [extracellular space] -> D-Glucosamine 6-phosphate [cytosol] + Pyruvate [cytosol]

25. D-glucuronate transport via proton symport, reversible (GLCURt2r)
   D-Glucuronate [extracellular space] + H+ [extracellular space] <-> D-Glucuronate [cytosol] + H+ [cytosol]
   Genes: EIY80679_1

26. Glucan transport via ATP transporter (GLUCAN2abc)
   ATP [cytosol] + H2O [cytosol] + Beta-1,3/1,4-glucan (Barley, n=6, Glc beta1->3,4 Glc) [extracellular space] -> ADP [cytosol] + H+ [cytosol] + Phosphate [cytosol] + Beta-1,3/1,4-glucan (Barley, n=6, Glc beta1->3,4 Glc) [cytosol]

27. Glucan transport via ATP transporter (GLUCANabc)
   ATP [cytosol] + H2O [cytosol] + Beta-1,3/1,4-glucan (Barley, n=4, Glc beta1->3,4 Glc) [extracellular space] -> ADP [cytosol] + H+ [cytosol] + Phosphate [cytosol] + Beta-1,3/1,4-glucan (Barley, n=4, Glc beta1->3,4 Glc) [cytosol]

28. L glutamate transport via proton symport  reversible (GLUt2r)
   L-Glutamate [extracellular space] + H+ [extracellular space] <-> L-Glutamate [cytosol] + H+ [cytosol]
   Genes: EIY82663_1 or EIY83109_1

29. Hexadecanoate transport via proton symport (HDCAt2pp)
   H+ [periplasm] + Hexadecanoate (n-C16:0) [periplasm] -> H+ [cytosol] + Hexadecanoate (n-C16:0) [cytosol]
   Genes: EIY80518_1

30. Inosine transport in via proton symport (INSt2)
   H+ [extracellular space] + Inosine [extracellular space] -> H+ [cytosol] + Inosine [cytosol]
   Genes: EIY76355_1

31. Inositol transport in via proton symport (INSTt2)
   H+ [extracellular space] + Myo-Inositol [extracellular space] <-> H+ [cytosol] + Myo-Inositol [cytosol]

32. Potassium ABC transporter (Kabc), EC 3.6.3.12
   ATP [cytosol] + H2O [cytosol] + Potassium [extracellular space] -> ADP [cytosol] + H+ [cytosol] + Potassium [cytosol] + Phosphate [cytosol]
   Genes: EIY75323_1 and EIY75324_1 and EIY75325_1

33. Potassium transport via uniport (facilitated diffusion) (Kt1)
   Potassium [extracellular space] -> Potassium [cytosol]
   Genes: EIY78733_1

34. Laminoribiose transport via ABC-transporter (LMN2abc)
   ATP [cytosol] + H2O [cytosol] + Laminaribiose [extracellular space] -> ADP [cytosol] + H+ [cytosol] + Phosphate [cytosol] + Laminaribiose [cytosol]

35. Malate HNa lactate antiporter (MALt10)
   L-Lactate [cytosol] + Sodium [cytosol] + 2 H+ [extracellular space] + L-Malate [extracellular space] -> 2 H+ [cytosol] + L-Malate [cytosol] + L-Lactate [extracellular space] + Sodium [extracellular space]
   Genes: EIY75282_1

36. Maltohexaose transport via ABC system (MALTHXabc)
   ATP [cytosol] + H2O [cytosol] + Maltohexaose [extracellular space] -> ADP [cytosol] + H+ [cytosol] + Maltohexaose [cytosol] + Phosphate [cytosol]

37. Maltotriose transport via ABC system (MALTTRabc), EC 3.6.3
   ATP [cytosol] + H2O [cytosol] + Maltotriose [extracellular space] -> ADP [cytosol] + H+ [cytosol] + Maltotriose [cytosol] + Phosphate [cytosol]

38. Mannotetraose transport via ABC transporter (MANTTRabc)
   ATP [cytosol] + H2O [cytosol] + Mannotetraose [extracellular space] -> ADP [cytosol] + H+ [cytosol] + Phosphate [cytosol] + Mannotetraose [cytosol]

39. Magnesium transport via ABC system (MG2abc), EC 3.6.3.2
   ATP [cytosol] + H2O [cytosol] + Magnesium [extracellular space] -> ADP [cytosol] + H+ [cytosol] + Magnesium [cytosol] + Phosphate [cytosol]
   Genes: EIY78614_1

40. Magnesium transport in/out via permease (no H+) (MGt5)
   Magnesium [extracellular space] -> Magnesium [cytosol]
   Genes: EIY81503_1 or EIY83196_1

41. Manganese transport via ABC system (MNabc), EC 3.6.3.35
   ATP [cytosol] + H2O [cytosol] + Mn2+ [extracellular space] -> ADP [cytosol] + H+ [cytosol] + Mn2+ [cytosol] + Phosphate [cytosol]
   Genes: EIY79699_1 and EIY79700_1 and EIY81534_1

42. Manganese transport in via proton symport (MNt2)
   H+ [extracellular space] + Mn2+ [extracellular space] -> H+ [cytosol] + Mn2+ [cytosol]
   Genes: EIY83156_1

43. Ammonia ireversible transport (periplasm) (NH4tpp_1)
   H+ [periplasm] + Ammonium [periplasm] -> H+ [cytosol] + Ammonium [cytosol]
   Genes: EIY76979_1

44. Nickel transport via ABC system (NIabc), EC 3.6.3.24
   ATP [cytosol] + H2O [cytosol] + Nickel [extracellular space] -> ADP [cytosol] + H+ [cytosol] + Nickel [cytosol] + Phosphate [cytosol]

45. Octadecanoate transport via proton symport (OCDCAt2pp)
   H+ [periplasm] + Octadecanoate (n-C18:0) [periplasm] -> H+ [cytosol] + Octadecanoate (n-C18:0) [cytosol]

46. Phosphate transport via ABC system (PIabc), EC 3.6.3.27
   ATP [cytosol] + H2O [cytosol] + Phosphate [extracellular space] -> ADP [cytosol] + H+ [cytosol] + 2 Phosphate [cytosol]
   Genes: EIY77045_1 or (EIY77042_1 and EIY77043_1 and EIY77044_1 and EIY77045_1)

47. Phosphate transport in/out via three Na+ symporter (PIt7)
   3 Sodium [extracellular space] + Phosphate [extracellular space] -> 3 Sodium [cytosol] + Phosphate [cytosol]
   Genes: EIY80195_1

48. Raffinose transport in via proton symport (RAFFINt2)
   H+ [extracellular space] + Raffinose [extracellular space] -> H+ [cytosol] + Raffinose [cytosol]

49. Ferredoxin:NAD oxidoreductase ( 2 protons traslocation) (RNF)
   3 H+ [cytosol] + Nicotinamide adenine dinucleotide [cytosol] + Ferredoxin (reduced form 4:2) [cytosol] -> Nicotinamide adenine dinucleotide - reduced [cytosol] + 2 H+ [extracellular space] + Ferredoxin (oxidized form 4:2) [cytosol]
   Genes: EIY77095_1 and EIY77096_1 and EIY77097_1 and EIY77098_1 and EIY77099_1 and EIY77100_1

50. Sulfate transport in via proton symport (SO4t2)
   H+ [extracellular space] + Sulfate [extracellular space] -> H+ [cytosol] + Sulfate [cytosol]
   Genes: EIY79664_1

51. Spermidine transport via ABC system (SPMDabc), EC 3.6.3.31
   ATP [cytosol] + H2O [cytosol] + Spermidine [extracellular space] -> ADP [cytosol] + H+ [cytosol] + Phosphate [cytosol] + Spermidine [cytosol]
   Genes: EIY74937_1 and EIY74938_1 and EIY74939_1 and EIY74940_1

52. Sulfur diffusion (St)
   Sulfur [extracellular space] <-> Sulfur [cytosol]
   Genes: none (spontaneous)

53. Thymidine transport in via proton symport (THMDt2)
   H+ [extracellular space] + Thymidine [extracellular space] -> H+ [cytosol] + Thymidine [cytosol]
   Genes: EIY76355_1

54. Tetradecanoate transport via proton symport (TTDCAt2)
   H+ [extracellular space] + Tetradecanoate (n-C14:0) [extracellular space] -> H+ [cytosol] + Tetradecanoate (n-C14:0) [cytosol]

55. Tetradecanoate transport via proton symport (TTDCAt2pp)
   H+ [periplasm] + Tetradecanoate (n-C14:0) [periplasm] -> H+ [cytosol] + Tetradecanoate (n-C14:0) [cytosol]

56. Xanthine transport in via proton symport (XANt2)
   H+ [extracellular space] + Xanthine [extracellular space] -> H+ [cytosol] + Xanthine [cytosol]
   Genes: EIY82650_1

57. Xylotriose ABC transport (XYL3abc)
   ATP [cytosol] + H2O [cytosol] + Xylotriose [extracellular space] -> ADP [cytosol] + H+ [cytosol] + Phosphate [cytosol] + Xylotriose [cytosol]

58. Oligo-xylan ABC transport (XYLANabc)
   ATP [cytosol] + H2O [cytosol] + Xylan (4 backbone units, 1 glcur side chain) [extracellular space] -> ADP [cytosol] + H+ [cytosol] + Phosphate [cytosol] + Xylan (4 backbone units, 1 glcur side chain) [cytosol]

59. Xylobiose ABC transport (XYLBabc)
   ATP [cytosol] + H2O [cytosol] + Xylobiose [extracellular space] -> ADP [cytosol] + H+ [cytosol] + Phosphate [cytosol] + Xylobiose [cytosol]

60. D-xylose transport in via proton symport (XYLt2)
   H+ [extracellular space] + D-Xylose [extracellular space] -> H+ [cytosol] + D-Xylose [cytosol]
   Genes: EIY76931_1

61. Zinc transport via ABC system (ZNabc), EC 3.6.3.5
   ATP [cytosol] + H2O [cytosol] + Zinc [extracellular space] -> ADP [cytosol] + H+ [cytosol] + Phosphate [cytosol] + Zinc [cytosol]
   Genes: EIY79699_1 and EIY79700_1 and EIY81534_1

Genes: EIY76355_1, EIY80021_1, EIY82696_1, EIY83196_1, EIY83469_1, EIY82132_1, EIY72798_1, EIY74395_1, EIY76856_1, EIY83596_1, EIY76380_1, EIY80679_1, EIY82663_1, EIY83109_1, EIY80518_1, EIY75323_1, EIY75324_1, EIY75325_1, EIY78733_1, EIY75282_1, EIY78614_1, EIY81503_1, EIY79699_1, EIY79700_1, EIY81534_1, EIY83156_1, EIY76979_1, EIY77045_1, EIY77042_1, EIY77043_1, EIY77044_1, EIY80195_1, EIY77095_1, EIY77096_1, EIY77097_1, EIY77098_1, EIY77099_1, EIY77100_1, EIY79664_1, EIY74937_1, EIY74938_1, EIY74939_1, EIY74940_1, EIY82650_1, EIY76931_1